One subsystem of Lactobacillus silagei JCM 19001 (Tjmoutinho/Lactobacillus), a genome-scale metabolic model of Secundilactobacillus silagei JCM 19001: 8 reactions and 7 genes.
The model file names no subsystems; reactions are grouped by the subsystem or pathway that their identifiers have in BiGG, VMH, KEGG or MetaCyc, so a group may be only a fragment of its pathway.

1. D-ribulose 5-phosphate formate-lyase (L-3,4-dihydroxybutan-2-one 4-phosphate-forming), EC 4.1.99.12
   D-Ribulose5-phosphate → Formate + H+ + 3-4-dihydroxy-2-butanone4-phosphate  (cytosol)
   Genes: (1302250_._3_._peg_._2034 or 1302250_._3_._peg_._2035) and (1302250_._3_._peg_._2034 or 1302250_._3_._peg_._2035)

2. 5-amino-6-(D-ribitylamino)uracil butanedionetransferase, EC 2.5.1.78
   4--1-D-Ribitylamino-5-aminouracil + 3-4-dihydroxy-2-butanone4-phosphate ⇌ 2 H2O + Phosphate + H+ + 6-7-Dimethyl-8--1-D-ribityllumazine  (cytosol)
   Genes: 1302250_._3_._peg_._2036

3. 6,7-Dimethyl-8-(1-D-ribityl)lumazine:6,7-dimethyl-8-(1-D-ribityl)lumazine 2,3-butanediyltransferase, EC 2.5.1.9
   H+ + 2 6-7-Dimethyl-8--1-D-ribityllumazine → Riboflavin + 4--1-D-Ribitylamino-5-aminouracil  (cytosol)
   Genes: 1302250_._3_._peg_._2033

4. ATP:riboflavin 5'-phosphotransferase, EC 2.7.1.26
   ATP + Riboflavin ⇌ ADP + FMN + H+  (cytosol)
   Genes: 1302250_._3_._peg_._2250 and 1302250_._3_._peg_._2250

5. ATP:FMN adenylyltransferase, EC 2.7.7.2
   ATP + FMN → PPi + FAD  (cytosol)
   Genes: 1302250_._3_._peg_._2250 and 1302250_._3_._peg_._2250

6. GTP 7,8-8,9-dihydrolase (diphosphate-forming), EC 3.5.4.25
   3 H2O + GTP → PPi + Formate + 3 H+ + 2,5-Diamino-6-(5'-phosphoribosylamino)-4-pyrimidineone  (cytosol)
   Genes: 1302250_._3_._peg_._2034 or 1302250_._3_._peg_._2035

7. 2,5-Diamino-6-hydroxy-4-(5-phosphoribosylamino)-pyrimidine 2-aminohydrolase, EC 3.5.4.26
   H2O + H+ + 2,5-Diamino-6-(5'-phosphoribosylamino)-4-pyrimidineone → NH3 + 5-Amino-6--5-phosphoribosylaminouracil  (cytosol)
   Genes: (1302250_._3_._peg_._2032 and 1302250_._3_._peg_._2032) or 1302250_._3_._peg_._1546

8. 5-amino-6-(5-phosphoribitylamino)uracil:NADP+ 1'-oxidoreductase, EC 1.1.1.193
   NADP + 5-Amino-6--5-phosphoribitylaminouracil ⇌ NADPH + H+ + 5-Amino-6--5-phosphoribosylaminouracil  (cytosol)
   Genes: 1302250_._3_._peg_._2032 or 1302250_._3_._peg_._2032

Subsystem: Riboflavin metabolism